One subsystem of Prevotella buccalis UMB0536 16933 8 22 1 (ModelSEED/AGORA2_models), a genome-scale metabolic model of Hoylesella buccalis: 4 reactions and 5 genes.
The model file names no subsystems; reactions are grouped by the subsystem or pathway that their identifiers have in BiGG, VMH, KEGG or MetaCyc, so a group may be only a fragment of its pathway.

1. Alanyl Aminopeptidase (Cys-Gly), EC 3.4.11.1, 3.4.11.2, 3.4.11.23, 3.4.13.-, 3.4.13.18
   L-cysteinylglycine + H2O → L-cysteine + Glycine  (cytoplasm)
   Genes: CJ231_RS08690 or CJ231_RS07030 or CJ231_RS06260

2. Cysteine Desulfhydrase, EC 4.4.1.1
   L-cysteine + H2O → Hydrogen sulfide + Ammonium + Pyruvate  (cytoplasm)
   Genes: CJ231_RS09775

3. cysteine synthase, EC 2.5.1.47
   O-Acetyl-L-serine + Hydrogen sulfide → Acetate + L-cysteine + H+  (cytoplasm)
   Genes: CJ231_RS01880

4. 3, 5-Bisphosphate Nucleotidase, EC 3.1.3.7, 3.1.3.97
   H2O + adenosine 3,5-bismonophosphate(4-) → AMP + phosphate  (cytoplasm)

Genes: CJ231_RS08690, CJ231_RS07030, CJ231_RS06260, CJ231_RS09775, CJ231_RS01880

Subsystem: Cysteine Metabolism